Lactobacillus helveticus DSM 20075 (Tjmoutinho/Lactobacillus): Propanoate metabolism
Organism: Lactobacillus helveticus DSM 20075 = CGMCC 1.1877
6 reactions and 10 genes.
The model file names no subsystems; reactions are grouped by the subsystem or pathway that their identifiers have in BiGG, VMH, KEGG or MetaCyc, so a group may be only a fragment of its pathway.

- Pyruvate + D-methylmalonyl-CoA ⇌ Oxaloacetate + Propionyl-CoA in the cytosol. (S)-2-Methyl-3-oxopropanoyl-CoA:pyruvate carboxyltransferase (EC 2.1.3.1), encoded by 585520_._4_._peg_._1480 or 585520_._4_._peg_._1481.
- Pyruvate + Malonyl-CoA ⇌ Acetyl-CoA + Oxaloacetate in the cytosol. Malonyl-CoA:pyruvate carboxytransferase (EC 2.1.3.1), encoded by 585520_._4_._peg_._1480 or 585520_._4_._peg_._1481.
- Phosphate + Propionyl-CoA ⇌ CoA + Propionyl phosphate in the cytosol. propanoyl-CoA:phosphate propanoyltransferase (EC 2.3.1.-, 2.3.1.222, 2.3.1.8), encoded by 585520_._4_._peg_._684.
- ATP + Propionate ⇌ ADP + Propionyl phosphate in the cytosol. ATP:propanoate phosphotransferase (EC 2.7.2.1, 2.7.2.15), encoded by 585520_._4_._peg_._1151 or 585520_._4_._peg_._143 or 585520_._4_._peg_._720.
- NADP + CoA + 3-Oxopropanoate ⇌ NADPH + H+ + Malonyl-CoA in the cytosol. 3-oxopropanoate:NADP+ oxidoreductase (CoA-malonylating) (EC 1.2.1.-, 1.2.1.18, 1.2.1.75), encoded by 585520_._4_._peg_._991.
- NAD + 2-Hydroxybutyrate ⇌ NADH + H+ + 2-Oxobutyrate in the cytosol. 2-Hydroxybutyrate:NAD+ oxidoreductase (EC 1.1.1.27), encoded by 585520_._4_._peg_._1320 or 585520_._4_._peg_._496 or 585520_._4_._peg_._919.